One subsystem of Bacteroides thetaiotaomicron VPI-5482 (cgj-tang/MAMBO_MCMC_run), a genome-scale metabolic model of Bacteroides thetaiotaomicron: 3 reactions and 5 genes.
The model file names no subsystems; reactions are grouped by the subsystem or pathway that their identifiers have in BiGG, VMH, KEGG or MetaCyc, so a group may be only a fragment of its pathway.

- (R)-Acetoin + CoA + NAD+ <-> acetaldehyde + Acetyl-CoA + H+ + NADH in the cytosol. acetoin dehydrogenase complex (EC 2.3.1.190), encoded by 6666666.58896.peg.327 and 6666666.58896.peg.329 and 6666666.58896.peg.330 and 6666666.58896.peg.330.
- ATP + butyrate <-> ADP + Butanoyl phosphate in the cytosol. Butyrate kinase, reversible (EC 2.7.2.7), encoded by 6666666.58896.peg.2731.
- Butanoyl-CoA + phosphate <-> Butanoyl phosphate + CoA in the cytosol. Phosphate butyryltransferase (EC 2.3.1.19), encoded by 6666666.58896.peg.2730.

Subsystem: Butanoate metabolism